A KEGG organism pathway
Organism: Anaplasma phagocytophilum HZ2 (Prokaryotes > Bacteria > Alphaproteobacteria > Anaplasma)
Projected from a reference pathway through KEGG orthologs, so not all of it need apply to this organism.

Reaction sequence 1
(1) Pyruvate + Thiamin diphosphate => 2-(alpha-Hydroxyethyl)thiamine diphosphate. Pyruvate + Thiamin diphosphate <=> 2-(alpha-Hydroxyethyl)thiamine diphosphate + CO2 (R00014, EC 1.2.4.1). Catalysed by pyruvate dehydrogenase E1 component subunit alpha: YYU_00410; pyruvate dehydrogenase E1 component subunit beta: YYU_06045.
(2) 2-(alpha-Hydroxyethyl)thiamine diphosphate + Enzyme N6-(lipoyl)lysine <=> [Dihydrolipoyllysine-residue acetyltransferase] S-acetyldihydrolipoyllysine + Thiamin diphosphate (R03270, EC 1.2.4.1). Catalysed by pyruvate dehydrogenase E1 component subunit alpha: YYU_00410; pyruvate dehydrogenase E1 component subunit beta: YYU_06045.
(3) [Dihydrolipoyllysine-residue acetyltransferase] S-acetyldihydrolipoyllysine <=> Acetyl-CoA + Enzyme N6-(dihydrolipoyl)lysine. Acetyl-CoA + Enzyme N6-(dihydrolipoyl)lysine <=> CoA + [Dihydrolipoyllysine-residue acetyltransferase] S-acetyldihydrolipoyllysine (R02569, EC 2.3.1.12). Catalysed by pyruvate dehydrogenase E2 component (dihydrolipoyllysine-residue acetyltransferase): YYU_05810.
  Alternative to steps 1-3: Pyruvate => Acetyl-CoA. Pyruvate + CoA + NAD+ <=> Acetyl-CoA + CO2 + NADH + H+ (R00209, EC 1.2.1.104). Catalysed by pyruvate dehydrogenase E1 component subunit alpha: YYU_00410; pyruvate dehydrogenase E1 component subunit beta: YYU_06045; dihydrolipoyl dehydrogenase: YYU_00320, YYU_01900, YYU_04910; pyruvate dehydrogenase E2 component (dihydrolipoyllysine-residue acetyltransferase): YYU_05810.
(4) Enzyme N6-(dihydrolipoyl)lysine <=> Enzyme N6-(lipoyl)lysine. Enzyme N6-(dihydrolipoyl)lysine + NAD+ <=> Enzyme N6-(lipoyl)lysine + NADH + H+ (R07618, EC 1.8.1.4). Catalysed by dihydrolipoyl dehydrogenase: YYU_00320, YYU_01900, YYU_04910.

Reaction sequence 2 (genes listed for only part of it)
(1) Oxaloacetate => Phosphoenolpyruvate. Reaction R00431 or R00726 or R00341. No gene is listed for this step.
(2) Phosphoenolpyruvate <=> 2-Phospho-D-glycerate. 2-Phospho-D-glycerate <=> Phosphoenolpyruvate + H2O (R00658, EC 4.2.1.11). Catalysed by enolase 1/2/3: eno (YYU_03300).
(3) 2-Phospho-D-glycerate <=> 3-Phospho-D-glycerate (R01518, EC 5.4.2.12). Catalysed by 2,3-bisphosphoglycerate-independent phosphoglycerate mutase: YYU_01880.
(4) 3-Phospho-D-glycerate <=> 3-Phospho-D-glyceroyl phosphate. ATP + 3-Phospho-D-glycerate <=> ADP + 3-Phospho-D-glyceroyl phosphate (R01512, EC 2.7.2.3). Catalysed by phosphoglycerate kinase: YYU_06110.
(5) 3-Phospho-D-glyceroyl phosphate <=> D-Glyceraldehyde 3-phosphate. D-Glyceraldehyde 3-phosphate + Orthophosphate + NAD+ <=> 3-Phospho-D-glyceroyl phosphate + NADH + H+ (R01061, EC 1.2.1.12). Catalysed by glyceraldehyde 3-phosphate dehydrogenase (phosphorylating): gapA (YYU_06250).
(6) D-Glyceraldehyde 3-phosphate <=> Glycerone phosphate (R01015, EC 5.3.1.1). Catalysed by triosephosphate isomerase (TIM): YYU_02965.
(7) Glycerone phosphate + D-Glyceraldehyde 3-phosphate <=> D-Fructose 1,6-bisphosphate. D-Fructose 1,6-bisphosphate <=> Glycerone phosphate + D-Glyceraldehyde 3-phosphate (R01068, EC 4.1.2.13). Catalysed by fructose-bisphosphate aldolase, class I: YYU_05815.
(8) D-Fructose 1,6-bisphosphate => D-Fructose 6-phosphate. D-Fructose 1,6-bisphosphate + H2O <=> D-Fructose 6-phosphate + Orthophosphate (R00762, EC 3.1.3.11). Catalysed by fructose-1,6-bisphosphatase II: glpX (YYU_01070).

Further reactions
  Pyruvate <=> Phosphoenolpyruvate. ATP + Pyruvate + Orthophosphate <=> AMP + Phosphoenolpyruvate + Diphosphate (R00206, EC 2.7.9.1). Catalysed by pyruvate, orthophosphate dikinase: YYU_00895.

Name of this pathway: Glycolysis / Gluconeogenesis - Anaplasma phagocytophilum HZ2
KEGG pathway apy00010
Class: Metabolism > Carbohydrate metabolism

Modules complete in this genome
  Pyruvate oxidation, pyruvate => acetyl-CoA (M00307)
